One subsystem of GCA_029023865.1 (dienerlab/2026_strain_course), a genome-scale metabolic model of an organism or community that the file does not name: 7 reactions and 3 genes.

reaction | equation | compartment | EC | gene rule | PMID
pyruvate:NAD+ 2-oxidoreductase (CoA-acetylating) | Pyruvate + NAD + CoA → CO2 + NADH + Acetyl-CoA | cytosol | 1.8.1.4 | CP118969_1_61 and CP118969_1_62 | -
glycine synthase | NAD + Glycine + Tetrahydrofolate → CO2 + NADH + NH3 + 5-10-Methylenetetrahydrofolate | cytosol | 1.8.1.4 | CP118969_1_59 | -
Dihydrolipoamide:NAD+ oxidoreductase | NAD + Dihydrolipoamide ⇌ H+ + NADH + Lipoamide | cytosol | 1.8.1.4 | CP118969_1_59 | -
2-oxoadipate dehydrogenase complex | H+ + NAD + CoA + 2-Oxoadipate → CO2 + NADH + Glutaryl-CoA | cytosol | 1.8.1.4 | CP118969_1_59 | -
dihydrolipoylprotein:NAD+ oxidoreductase | NAD + Dihydrolipolprotein ⇌ H+ + NADH + Lipoylprotein | cytosol | 1.8.1.4 | CP118969_1_59 | -
2-Oxoglutarate dehydrogenase complex | NAD + 2-Oxoglutarate + CoA → CO2 + NADH + Succinyl-CoA | cytosol | 1.8.1.4 | CP118969_1_59 | -
enzyme N6-(dihydrolipoyl)lysine:NAD+ oxidoreductase | NAD + Dihydrolipoamide-E ⇌ H+ + NADH + Enzyme N6-(lipoyl)lysine | cytosol | 1.8.1.4 | CP118969_1_59 | -

Subsystem: glycine cleavage